Pathway: Quorum sensing - Mesomycoplasma hyopneumoniae 168-L
KEGG pathway mhyl02024
Organism: Mesomycoplasma hyopneumoniae 168-L (Prokaryotes > Bacteria > Mycoplasmatota > Mesomycoplasma)
Derived from the reference map by orthology, which does not show that the pathway is active here.
Class: Cellular Processes > Cellular community - prokaryotes

Genes
* MHP168L_218: Lipoprotein [K15580]
* MHP168L_212: Oligopeptide transport system permease protein [K15581]
* MHP168L_511: Oligopeptide ABC transporter permease protein [K15581]
* MHP168L_214: oligopeptide transport system permease protein [K15582]
* MHP168L_510: Oligopeptide transport system permease protein [K15582]
* MHP168L_215: Oligopeptide ABC transporter ATP-binding protein [K15583]
* MHP168L_509: Oligopeptide ABC transporter ATP binding protein [K15583]
* MHP168L_216: Oligopeptide ABC transporter ATP-binding protein [K10823]
* MHP168L_508: Oligopeptide transport system permease protein [K10823]
* MHP168L_705: hypothetical protein [K03217]
* MHP168L_259: Protein-export membrane protein secD [K12257]
* MHP168L_646: preprotein translocase subunit SecE [K03073]
* MHP168L_709: hypothetical protein [K03075]
* MHP168L_128: Preprotein translocase SecY subunit [K03076]
* MHP168L_088: Protein translocase subunit secA [K03070; EC 7.4.2.8]
* MHP168L_057: Signal recognition particle protein [K03106; EC 3.6.5.4]
